One subsystem of AGORA2 Streptococcus agalactiae GB00082, a genome-scale metabolic model of Streptococcus agalactiae GB00082, version 2.01: 13 reactions and 6 genes.

- ATP + 5-Phospho-alpha-D-ribose 1-diphosphate → Diphosphate + 1-(5-Phosphoribosyl)-ATP in the cytosol. ATP phosphoribosyltransferase (EC 2.4.2.17), no gene assigned.
- H2O + 1-(5-Phosphoribosyl)-ATP → H+ + Diphosphate + 1-(5-Phosphoribosyl)-AMP in the cytosol. phosphoribosyl-ATP pyrophosphatase (EC 3.6.1.31), no gene assigned.
- H2O + 1-(5-Phosphoribosyl)-AMP → 1-(5-Phosphoribosyl)-5-[(5-phosphoribosylamino)methylideneamino]imidazole-4-carboxamide in the cytosol. phosphoribosyl-AMP cyclohydrolase (EC 3.5.4.19), no gene assigned.
- 1-(5-Phosphoribosyl)-5-[(5-phosphoribosylamino)methylideneamino]imidazole-4-carboxamide ⇌ 5-[(5-phospho-1-deoxyribulos-1-ylamino)methylideneamino]-1-(5-phosphoribosyl)imidazole-4-carboxamide in the cytosol. 1-(5-phosphoribosyl)-5-[(5-phosphoribosylamino)methylideneamino)imidazole-4-carboxamide isomerase (EC 5.3.1.16), no gene assigned.
- L-glutamine + 5-[(5-phospho-1-deoxyribulos-1-ylamino)methylideneamino]-1-(5-phosphoribosyl)imidazole-4-carboxamide → 5-Amino-1-(5-Phospho-D-ribosyl)imidazole-4-carboxamide + D-erythro-1-(Imidazol-4-yl)glycerol 3-phosphate + L-glutamate + H+ in the cytosol. Imidazole-glycerol-3-phosphate synthase (EC 2.4.2.-), no gene assigned.
- D-erythro-1-(Imidazol-4-yl)glycerol 3-phosphate → H2O + 3-(Imidazol-4-yl)-2-oxopropyl phosphate in the cytosol. imidazoleglycerol-phosphate dehydratase (EC 4.2.1.19), no gene assigned.
- 2-Oxoglutarate + L-Histidinol phosphate ⇌ L-glutamate + 3-(Imidazol-4-yl)-2-oxopropyl phosphate in the cytosol. Histidinol-phosphate aminotransferase (EC 2.6.1.9), no gene assigned.
- N-Formimidoyl-L-glutamate + H2O + H+ → Formamide + L-glutamate in the cytosol. formimidoylglutamase (EC 3.5.3.8), encoded by SAG0306_RS113125.
- H2O + L-Histidinol phosphate → L-Histidinol + phosphate in the cytosol. histidinol-phosphatase (EC 3.1.3.15), encoded by 1154897.3.428_11.peg.
- H2O + L-Histidinol + 2 NAD+ → 3 H+ + L-histidine + 2 NADH in the cytosol. histidinol dehydrogenase (EC 1.1.1.23), no gene assigned.
- H+ + L-histidine → CO2 + Histamine in the cytosol. Histidine Decarboxylase (EC 4.1.1.22, 4.1.1.28), encoded by WP_000019267.1 or SAG0306_RS119855.
- H2O + imidazole-4-acetaldehyde + NAD+ → 2 H+ + imidazol-4-ylacetate + NADH in the cytosol. Imidazole Acetaldeyde Dehydrogenase (EC 1.2.1.3), encoded by WP_000323650.1.
- H2O + N-Formyl-L-aspartate ⇌ L-aspartate + Formate in the cytosol. N-Formyl-L-aspartate amidohydrolase, encoded by SAG0306_RS115085.

Genes: SAG0306_RS113125, WP_000019267.1, SAG0306_RS119855, 1154897.3.428_11.peg, WP_000323650.1, SAG0306_RS115085

Subsystem: Histidine metabolism